One subsystem of Lactobacillus coryniformis subsp. coryniformis CECT 5711 (Tjmoutinho/Lactobacillus), a genome-scale metabolic model of Loigolactobacillus coryniformis subsp. coryniformis CECT 5711: 3 reactions and 7 genes.
The model file names no subsystems; reactions are grouped by the subsystem or pathway that their identifiers have in BiGG, VMH, KEGG or MetaCyc, so a group may be only a fragment of its pathway.

1. ATP:acetate phosphotransferase, EC 2.7.2.1, 2.7.2.15
   ATP + Acetate ⇌ ADP + Acetylphosphate  (cytosol)
   Genes: 1185325_._3_._peg_._1047 or 1185325_._3_._peg_._2007 or 1185325_._3_._peg_._239 or 1185325_._3_._peg_._832

2. acetyl-CoA:phosphate acetyltransferase, EC 2.3.1.8
   Phosphate + Acetyl-CoA ⇌ CoA + Acetylphosphate  (cytosol)
   Genes: 1185325_._3_._peg_._877

3. L-arginine:taurine amidinotransferase, EC 2.1.4.1
   L-Arginine + Taurine ⇌ Ornithine + Taurocyamine  (cytosol)
   Genes: 1185325_._3_._peg_._2590 or 1185325_._3_._peg_._472

Genes: 1185325_._3_._peg_._1047, 1185325_._3_._peg_._2007, 1185325_._3_._peg_._239, 1185325_._3_._peg_._832, 1185325_._3_._peg_._2590, 1185325_._3_._peg_._472, 1185325_._3_._peg_._877

Subsystem: Taurine and hypotaurine metabolism